Pathway: Metabolic pathways - Brucella anthropi ATCC 49188 (part 5 of 9)
KEGG pathway oan01100
Organism: Brucella anthropi ATCC 49188 (Prokaryotes > Bacteria > Alphaproteobacteria > Brucella)
Projected from a reference pathway through KEGG orthologs, so not all of it need apply to this organism.

[Glucuronate degradation, glucuronate => pyruvate + glyceraldehyde-3P (module M00061, partly present)]
4. 2-Dehydro-3-deoxy-D-gluconate <=> 2-Dehydro-3-deoxy-6-phospho-D-gluconate. ATP + 2-Dehydro-3-deoxy-D-gluconate <=> ADP + 2-Dehydro-3-deoxy-6-phospho-D-gluconate (R01541, EC 2.7.1.45). Catalysed by 2-dehydro-3-deoxygluconokinase: Oant_2368.
5. 2-Dehydro-3-deoxy-6-phospho-D-gluconate <=> Pyruvate + D-Glyceraldehyde 3-phosphate. Reaction R05605 (Oant_4257), as in step 4 of module M00008.

[Assimilatory sulfate reduction, sulfate => H2S (module M00176, partly present)]
1. Sulfate <=> Adenylyl sulfate. ATP + Sulfate <=> Diphosphate + Adenylyl sulfate (R00529, EC 2.7.7.4). Catalysed by bifunctional enzyme CysN/CysC: Oant_0201; sulfate adenylyltransferase subunit 2: Oant_0200.
2. Adenylyl sulfate <=> 3'-Phosphoadenylyl sulfate. ATP + Adenylyl sulfate <=> ADP + 3'-Phosphoadenylyl sulfate (R00509, EC 2.7.1.25). Catalysed by bifunctional enzyme CysN/CysC: Oant_0201.
3. 3'-Phosphoadenylyl sulfate <=> Sulfite. Thioredoxin + 3'-Phosphoadenylyl sulfate <=> Thioredoxin disulfide + Sulfite + Adenosine 3',5'-bisphosphate (R02021, EC 1.8.4.8). Catalysed by phosphoadenosine phosphosulfate reductase: Oant_0191.
4. Sulfite <=> Hydrogen sulfide. Hydrogen sulfide + 3 NADP+ + 3 H2O <=> Sulfite + 3 NADPH + 3 H+ (R00858, EC 1.8.1.2). Catalysed by sulfite reductase (NADPH) hemoprotein beta-component: Oant_0190.

[Phenylalanine biosynthesis, chorismate => phenylpyruvate => phenylalanine (module M00024, partly present)]
1. Chorismate <=> Prephenate (R01715, EC 5.4.99.5). Catalysed by chorismate mutase: Oant_1078.
2. Prephenate <=> Phenylpyruvate. Prephenate <=> Phenylpyruvate + H2O + CO2 (R01373, EC 4.2.1.51). Catalysed by prephenate dehydratase: Oant_0018.
3. Phenylpyruvate <=> L-Phenylalanine. L-Phenylalanine + 2-Oxoglutarate <=> Phenylpyruvate + L-Glutamate (R00694, EC 2.6.1.1, 2.6.1.9). Catalysed by aspartate aminotransferase: Oant_1672, Oant_4025; histidinol-phosphate aminotransferase: Oant_0993, Oant_2648, Oant_3575.

[Methionine degradation (module M00035, partly present)]
1. L-Methionine <=> S-Adenosyl-L-methionine. Orthophosphate + Diphosphate + S-Adenosyl-L-methionine <=> ATP + L-Methionine + H2O (R00177, EC 2.5.1.6). Catalysed by S-adenosylmethionine synthetase: Oant_0752.
2. S-Adenosyl-L-methionine <=> S-Adenosyl-L-homocysteine. S-Adenosyl-L-methionine + DNA cytosine <=> S-Adenosyl-L-homocysteine + 5-Methylcytosine in DNA (R04858, EC 2.1.1.37). Catalysed by DNA (cytosine-5)-methyltransferase 1: Oant_0230, Oant_1510.
3. S-Adenosyl-L-homocysteine <=> L-Homocysteine. S-Adenosyl-L-homocysteine + H2O <=> Adenosine + L-Homocysteine (R00192, EC 3.13.2.1). Catalysed by adenosylhomocysteinase: Oant_0822.
4. L-Serine + L-Homocysteine <=> L-Cystathionine. Reaction R01290. No gene is listed for this step.

[CMP-KDO biosynthesis, ribulose-5P => CMP-KDO (module M00063, partly present)]
1. D-Ribulose 5-phosphate <=> D-Arabinose 5-phosphate. D-Arabinose 5-phosphate <=> D-Ribulose 5-phosphate (R01530, EC 5.3.1.13). Catalysed by arabinose-5-phosphate isomerase: Oant_4269.
2. D-Arabinose 5-phosphate <=> 3-Deoxy-D-manno-octulosonate 8-phosphate. 3-Deoxy-D-manno-octulosonate 8-phosphate + Orthophosphate <=> Phosphoenolpyruvate + D-Arabinose 5-phosphate + H2O (R03254, EC 2.5.1.55). Catalysed by 2-dehydro-3-deoxyphosphooctonate aldolase (KDO 8-P synthase): Oant_2055.
3. 3-Deoxy-D-manno-octulosonate 8-phosphate <=> 3-Deoxy-D-manno-octulosonate. Reaction R03350. No gene is listed for this step.
4. 3-Deoxy-D-manno-octulosonate <=> CMP-3-deoxy-D-manno-octulosonate. CTP + 3-Deoxy-D-manno-octulosonate <=> Diphosphate + CMP-3-deoxy-D-manno-octulosonate (R03351, EC 2.7.7.38). Catalysed by 3-deoxy-manno-octulosonate cytidylyltransferase (CMP-KDO synthetase): Oant_0017.

[C1-unit interconversion, prokaryotes (module M00140, partly present)]
1. Tetrahydrofolate <=> 5,10-Methylenetetrahydrofolate. Reaction R00945 (Oant_2530), as in step 4 of module M00975.
2. 5,10-Methylenetetrahydrofolate <=> 5,10-Methenyltetrahydrofolate. 5,10-Methylenetetrahydrofolate + NADP+ <=> 5,10-Methenyltetrahydrofolate + NADPH (R01220, EC 1.5.1.5). Catalysed by methylenetetrahydrofolate dehydrogenase (NADP+) / methenyltetrahydrofolate cyclohydrolase: Oant_3959.
3. 5,10-Methenyltetrahydrofolate <=> 10-Formyltetrahydrofolate. 5,10-Methenyltetrahydrofolate + H2O <=> 10-Formyltetrahydrofolate + H+ (R01655, EC 3.5.4.9). Catalysed by methylenetetrahydrofolate dehydrogenase (NADP+) / methenyltetrahydrofolate cyclohydrolase: Oant_3959.
4. 10-Formyltetrahydrofolate <=> Tetrahydrofolate. Reaction R00943. No gene is listed for this step.

[Pantothenate biosynthesis, valine/L-aspartate => pantothenate (module M00119, partly present)]
1. L-Valine <=> 3-Methyl-2-oxobutanoic acid. Reaction R01214 (Oant_1646, Oant_3773), as in step 5 of module M00019.
2. 3-Methyl-2-oxobutanoic acid <=> 2-Dehydropantoate. 5,10-Methylenetetrahydrofolate + 3-Methyl-2-oxobutanoic acid + H2O <=> Tetrahydrofolate + 2-Dehydropantoate (R01226, EC 2.1.2.11). Catalysed by 3-methyl-2-oxobutanoate hydroxymethyltransferase: Oant_0427.
3. 2-Dehydropantoate <=> (R)-Pantoate. Reaction R02472. No gene is listed for this step.
4. New starting compound: L-Aspartate <=> beta-Alanine. Reaction R00489. No gene is listed for this step.
5. (R)-Pantoate + beta-Alanine <=> Pantothenate. ATP + (R)-Pantoate + beta-Alanine <=> AMP + Diphosphate + Pantothenate (R02473, EC 6.3.2.1). Catalysed by pantoate--beta-alanine ligase: Oant_0426.

[Isoleucine biosynthesis, pyruvate => 2-oxobutanoate (module M00535, partly present)]
1. Pyruvate <=> (R)-2-Methylmalate. Reaction R07399. No gene is listed for this step.
2. (R)-2-Methylmalate <=> 2-Methylmaleate. (R)-2-Methylmalate <=> 2-Methylmaleate + H2O (R03896, EC 4.2.1.35). Catalysed by 3-isopropylmalate/(R)-2-methylmalate dehydratase large subunit: Oant_0947; 3-isopropylmalate/(R)-2-methylmalate dehydratase small subunit: Oant_3297.
3. 2-Methylmaleate <=> D-erythro-3-Methylmalate. 2-Methylmaleate + H2O <=> D-erythro-3-Methylmalate (R03898, EC 4.2.1.35). Catalysed by 3-isopropylmalate/(R)-2-methylmalate dehydratase large subunit: Oant_0947; 3-isopropylmalate/(R)-2-methylmalate dehydratase small subunit: Oant_3297.
4. D-erythro-3-Methylmalate <=> 2-Oxobutanoate. 2-Oxobutanoate + CO2 + NADH + H+ <=> D-erythro-3-Methylmalate + NAD+ (R00994, EC 1.1.1.85). Catalysed by 3-isopropylmalate dehydrogenase: Oant_3287.

[Hydroxyproline degradation, trans-4-hydroxy-L-proline => 2-oxoglutarate (module M00948, partly present)]
1. Hydroxyproline <=> cis-4-Hydroxy-D-proline (R03296, EC 5.1.1.8). Catalysed by 4-hydroxyproline epimerase: Oant_1111.
2. cis-4-Hydroxy-D-proline <=> 1-Pyrroline-4-hydroxy-2-carboxylate. Reaction R11428. No gene is listed for this step.
3. 1-Pyrroline-4-hydroxy-2-carboxylate <=> 2,5-Dioxopentanoate. 1-Pyrroline-4-hydroxy-2-carboxylate + H2O <=> 2,5-Dioxopentanoate + Ammonia (R02280, EC 3.5.4.22). Catalysed by 1-pyrroline-4-hydroxy-2-carboxylate deaminase: Oant_2898.
4. 2,5-Dioxopentanoate <=> 2-Oxoglutarate. 2,5-Dioxopentanoate + NADP+ + H2O <=> 2-Oxoglutarate + NADPH + H+ (R00264, EC 1.2.1.3). Catalysed by aldehyde dehydrogenase (NAD+): Oant_1286, Oant_2836, Oant_3782.

[Thiamine salvage pathway, HMP/HET => TMP (module M00899, partly present)]
1. 5-(2-Hydroxyethyl)-4-methylthiazole <=> 4-Methyl-5-(2-phosphooxyethyl)thiazole. Reaction R04448. No gene is listed for this step.
2. New starting compound: 4-Amino-5-hydroxymethyl-2-methylpyrimidine <=> 4-Amino-2-methyl-5-(phosphooxymethyl)pyrimidine. ATP + 4-Amino-5-hydroxymethyl-2-methylpyrimidine <=> ADP + 4-Amino-2-methyl-5-(phosphooxymethyl)pyrimidine (R03471, EC 2.7.1.49). Catalysed by hydroxymethylpyrimidine/phosphomethylpyrimidine kinase: Oant_0285.
3. 4-Amino-2-methyl-5-(phosphooxymethyl)pyrimidine <=> 4-Amino-5-hydroxymethyl-2-methylpyrimidine diphosphate. ATP + 4-Amino-2-methyl-5-(phosphooxymethyl)pyrimidine <=> ADP + 4-Amino-5-hydroxymethyl-2-methylpyrimidine diphosphate (R04509, EC 2.7.4.7). Catalysed by hydroxymethylpyrimidine/phosphomethylpyrimidine kinase: Oant_0285.
4. 4-Amino-5-hydroxymethyl-2-methylpyrimidine diphosphate + 4-Methyl-5-(2-phosphooxyethyl)thiazole <=> Thiamin monophosphate. 4-Amino-5-hydroxymethyl-2-methylpyrimidine diphosphate + 4-Methyl-5-(2-phosphooxyethyl)thiazole <=> Diphosphate + Thiamin monophosphate (R03223, EC 2.5.1.3). Catalysed by thiamine-phosphate pyrophosphorylase: Oant_0281, Oant_1208.

[UDP-MurNAc biosynthesis, anhMurNAc => UDP-MurNAc (module M00996, partly present)]
1. 1,6-Anhydro-N-acetyl-beta-muramate <=> N-Acetylmuramic acid 6-phosphate. ATP + 1,6-Anhydro-N-acetyl-beta-muramate + H2O <=> ADP + N-Acetylmuramic acid 6-phosphate (R12755, EC 2.7.1.170). Catalysed by anhydro-N-acetylmuramic acid kinase: Oant_3131.
2. N-Acetylmuramic acid 6-phosphate <=> N-Acetylmuramate. Reaction R11785. No gene is listed for this step.
3. N-Acetylmuramate <=> N-Acetylmuramic acid alpha-1-phosphate. N-Acetylmuramate + ATP <=> N-Acetylmuramic acid alpha-1-phosphate + ADP (R11024, EC 2.7.1.221). Catalysed by N-acetylmuramate 1-kinase: Oant_0820.
4. N-Acetylmuramic acid alpha-1-phosphate <=> UDP-N-acetylmuramate. N-Acetylmuramic acid alpha-1-phosphate + UTP <=> UDP-N-acetylmuramate + Diphosphate (R11025, EC 2.7.7.99). Catalysed by N-acetyl-alpha-D-muramate 1-phosphate uridylyltransferase: Oant_0819.

[C10-C20 isoprenoid biosynthesis, bacteria (module M00364, partly present)]
1. Dimethylallyl diphosphate + Isopentenyl diphosphate <=> Geranyl diphosphate. Dimethylallyl diphosphate + Isopentenyl diphosphate <=> Diphosphate + Geranyl diphosphate (R01658, EC 2.5.1.1). Catalysed by farnesyl diphosphate synthase: Oant_1126.
2. Geranyl diphosphate + Isopentenyl diphosphate <=> trans,trans-Farnesyl diphosphate. Geranyl diphosphate + Isopentenyl diphosphate <=> Diphosphate + trans,trans-Farnesyl diphosphate (R02003, EC 2.5.1.10). Catalysed by farnesyl diphosphate synthase: Oant_1126.
3. trans,trans-Farnesyl diphosphate + Isopentenyl diphosphate <=> Geranylgeranyl diphosphate. Reaction R02061. No gene is listed for this step.

[Galactose degradation, Leloir pathway, galactose => alpha-D-glucose-1P (module M00632, partly present)]
1. D-Galactose <=> alpha-D-Galactose (R10619, EC 5.1.3.3). Catalysed by aldose 1-epimerase: Oant_2369.
2. alpha-D-Galactose <=> alpha-D-Galactose 1-phosphate. Reaction R01092. No gene is listed for this step.
3. alpha-D-Galactose 1-phosphate + UDP-glucose <=> UDP-alpha-D-galactose + D-Glucose 1-phosphate. Reaction R00955. No gene is listed for this step.
4. UDP-alpha-D-galactose <=> UDP-glucose. UDP-glucose <=> UDP-alpha-D-galactose (R00291, EC 5.1.3.2). Catalysed by UDP-glucose 4-epimerase: Oant_2149.

[Further reactions]
3-Hydroxypropionyl-CoA <=> Propenoyl-CoA. 3-Hydroxypropionyl-CoA <=> Propenoyl-CoA + H2O (R03045, EC 4.2.1.17). Catalysed by enoyl-CoA hydratase: Oant_0715; 3-hydroxyacyl-CoA dehydrogenase / enoyl-CoA hydratase / 3-hydroxybutyryl-CoA epimerase: Oant_4031.
Catechol <=> 2-Hydroxymuconate semialdehyde. Catechol + Oxygen <=> 2-Hydroxymuconate semialdehyde (R00816, EC 1.13.11.2). Catalysed by catechol 2,3-dioxygenase: Oant_2378.
2-Hydroxymuconate <=> gamma-Oxalocrotonate (R03966, EC 5.3.2.6). Catalysed by 4-oxalocrotonate tautomerase: Oant_4596.
4-Methylcatechol <=> 2-Hydroxy-5-methyl-cis,cis-muconic semialdehyde. 4-Methylcatechol + Oxygen <=> 2-Hydroxy-5-methyl-cis,cis-muconic semialdehyde (R05295, EC 1.13.11.2). Catalysed by catechol 2,3-dioxygenase: Oant_2378.
2-Hydroxy-5-methyl-cis,cis-muconate <=> 2-Oxo-5-methyl-cis-muconate (R05389, EC 5.3.2.6). Catalysed by 4-oxalocrotonate tautomerase: Oant_4596.
Pyruvate <=> Oxaloacetate. ATP + Pyruvate + HCO3- <=> ADP + Orthophosphate + Oxaloacetate (R00344, EC 6.4.1.1). Catalysed by pyruvate carboxylase: Oant_1119, Oant_4597.
(2S)-Ethylmalonyl-CoA <=> (2R)-Ethylmalonyl-CoA (R09979, EC 5.1.99.1). Catalysed by methylmalonyl-CoA/ethylmalonyl-CoA epimerase: Oant_2407.
2-Oxoglutarate <=> L-Glutamate. L-Glutamate + NADP+ + H2O <=> 2-Oxoglutarate + Ammonia + NADPH + H+ (R00248, EC 1.4.1.13, 1.4.1.3, 1.4.1.4). Catalysed by glutamate dehydrogenase (NAD(P)+): Oant_4595; glutamate dehydrogenase (NADP+): Oant_0300; glutamate synthase (NADPH) large chain: Oant_4277; glutamate synthase (NADPH) small chain: Oant_4276.
5'-Methylthioadenosine <=> 5-Methylthio-D-ribose. 5'-Methylthioadenosine + H2O <=> Adenine + 5-Methylthio-D-ribose (R01401, EC 3.2.2.9). Catalysed by adenosylhomocysteine nucleosidase: Oant_3057.
5-Methylthio-D-ribose <=> S-Methyl-5-thio-D-ribose 1-phosphate. ATP + 5-Methylthio-D-ribose <=> ADP + S-Methyl-5-thio-D-ribose 1-phosphate (R04143, EC 2.7.1.100). Catalysed by 5-methylthioribose kinase: Oant_4831.
5'-Methylthioadenosine <=> S-Methyl-5-thio-D-ribose 1-phosphate. 5'-Methylthioadenosine + Orthophosphate <=> Adenine + S-Methyl-5-thio-D-ribose 1-phosphate (R01402, EC 2.4.2.28). Catalysed by purine-nucleoside/S-methyl-5'-thioadenosine phosphorylase / adenosine deaminase: Oant_1637.
S-Methyl-5-thio-D-ribose 1-phosphate <=> S-Methyl-5-thio-D-ribulose 1-phosphate (R04420, EC 5.3.1.23). Catalysed by methylthioribose-1-phosphate isomerase: Oant_4832.
Geranylgeranyl diphosphate <=> Prephytoene diphosphate. 2 Geranylgeranyl diphosphate <=> Diphosphate + Prephytoene diphosphate (R02065, EC 2.5.1.32). Catalysed by 15-cis-phytoene synthase: Oant_2334.
Prephytoene diphosphate <=> 15-cis-Phytoene. Prephytoene diphosphate <=> Diphosphate + 15-cis-Phytoene (R04218, EC 2.5.1.32). Catalysed by 15-cis-phytoene synthase: Oant_2334.
trans-Anhydromevalonate 5-phosphate <=> Isopentenyl phosphate. trans-Anhydromevalonate 5-phosphate <=> Isopentenyl phosphate + CO2 (R12895, EC 4.1.1.126). Catalysed by flavin prenyltransferase: Oant_3119, Oant_4700.
Phosphoenolpyruvate <=> Pyruvate. ATP + Pyruvate <=> ADP + Phosphoenolpyruvate (R00200, EC 2.7.1.40). Catalysed by pyruvate kinase: Oant_1165.
(5S,6S)-6-Amino-5-hydroxycyclohexa-1,3-diene-1-carboxylate <=> (1R,6S)-6-Amino-5-oxocyclohex-2-ene-1-carboxylate (R09707, EC 5.3.3.17). Catalysed by trans-2,3-dihydro-3-hydroxyanthranilate isomerase: Oant_1819.
5-Methylphenazine-1-carboxylate <=> Pyocyanine. 5-Methylphenazine-1-carboxylate + NADH + Oxygen <=> Pyocyanine + NAD+ + CO2 + H2O (R11346, EC 1.14.13.218). Catalysed by 5-methylphenazine-1-carboxylate 1-monooxygenase: Oant_3996.
5-Oxopentanoate <=> Glutarate. 5-Oxopentanoate + NAD+ + H2O <=> Glutarate + NADH + H+ (R02401, EC 1.2.1.20). Catalysed by succinate-semialdehyde dehydrogenase / glutarate-semialdehyde dehydrogenase: Oant_1275, Oant_4390.
(S)-2-Hydroxyglutarate <=> 2-Oxoglutarate. (S)-2-Hydroxyglutarate + Quinone <=> 2-Oxoglutarate + Hydroquinone (R12217, EC 1.1.5.13). Catalysed by (S)-2-hydroxyglutarate dehydrogenase: Oant_1295.
Glutarate <=> Glutaryl-CoA. Glutarate + Succinyl-CoA <=> Glutaryl-CoA + Succinate (R13035, EC 2.8.3.-). Catalysed by glutaryl-CoA transferase: Oant_2169.
Glutaryl-CoA <=> Crotonoyl-CoA. Glutaryl-CoA + Electron-transferring flavoprotein <=> Crotonoyl-CoA + Reduced electron-transferring flavoprotein + CO2 (R02488, EC 1.3.8.6). Catalysed by glutaryl-CoA dehydrogenase: Oant_2170.
(1R,6R)-6-Hydroxy-2-succinylcyclohexa-2,4-diene-1-carboxylate <=> 2-Succinylbenzoate. 2-Succinylbenzoate + H2O <=> (1R,6R)-6-Hydroxy-2-succinylcyclohexa-2,4-diene-1-carboxylate (R04031, EC 4.2.1.113). Catalysed by o-succinylbenzoate synthase: Oant_4363.
Hydroxypyruvate <=> D-Glycerate. D-Glycerate + NAD+ <=> Hydroxypyruvate + NADH + H+ (R01388, EC 1.1.1.26, 1.1.1.81). Catalysed by glyoxylate reductase: Oant_0734; glyoxylate/hydroxypyruvate reductase: Oant_0010, Oant_4836.
D-Glycerate <=> 2-Phospho-D-glycerate. D-Glycerate + ATP <=> 2-Phospho-D-glycerate + ADP (R08572, EC 2.7.1.165). Catalysed by glycerate 2-kinase: Oant_0461, Oant_4591.
D-Ribulose 1,5-bisphosphate <=> 2-Phosphoglycolate + 3-Phospho-D-glycerate. D-Ribulose 1,5-bisphosphate + Oxygen <=> 3-Phospho-D-glycerate + 2-Phosphoglycolate (R03140, EC 4.1.1.39). Catalysed by ribulose-bisphosphate carboxylase large chain: Oant_3067, Oant_4835.
2-Phosphoglycolate <=> Glycolate. 2-Phosphoglycolate + H2O <=> Glycolate + Orthophosphate (R01334, EC 3.1.3.18). Catalysed by phosphoglycolate phosphatase: Oant_0371, Oant_2085, Oant_2091.
Glycolate + Oxygen <=> Glyoxylate + Hydrogen peroxide (R00475, EC 1.1.3.15). Catalysed by glycolate dehydrogenase FAD-linked subunit: Oant_3010; glycolate dehydrogenase FAD-binding subunit: Oant_3011; glycolate dehydrogenase iron-sulfur subunit: Oant_3012.
Hydroxypyruvate <=> D-Glycerate. D-Glycerate + NADP+ <=> Hydroxypyruvate + NADPH + H+ (R01392, EC 1.1.1.79, 1.1.1.81). Catalysed by glyoxylate/hydroxypyruvate reductase: Oant_0010, Oant_4836.
1-Deoxy-D-xylulose 5-phosphate + Iminoglycine + Thiocarboxy-[sulfur-carrier protein] <=> 2-[(2R,5Z)-2-Carboxy-4-methylthiazol-5(2H)-ylidene]ethyl phosphate. 1-Deoxy-D-xylulose 5-phosphate + Iminoglycine + Thiocarboxy-[sulfur-carrier protein] <=> 2-[(2R,5Z)-2-Carboxy-4-methylthiazol-5(2H)-ylidene]ethyl phosphate + Sulfur-carrier protein + 2 H2O (R10247, EC 2.8.1.10). Catalysed by thiazole synthase: Oant_0282.
4-Amino-5-hydroxymethyl-2-methylpyrimidine diphosphate + 2-(2-Carboxy-4-methylthiazol-5-yl)ethyl phosphate <=> Thiamin monophosphate. 4-Amino-5-hydroxymethyl-2-methylpyrimidine diphosphate + 2-(2-Carboxy-4-methylthiazol-5-yl)ethyl phosphate <=> Thiamin monophosphate + Diphosphate + CO2 (R10712, EC 2.5.1.3). Catalysed by thiamine-phosphate pyrophosphorylase: Oant_0281, Oant_1208.
Demethylmenaquinol <=> Menaquinol. Demethylmenaquinol + S-Adenosyl-L-methionine <=> Menaquinol + S-Adenosyl-L-homocysteine (R09736, EC 2.1.1.163). Catalysed by demethylmenaquinone methyltransferase / 2-methoxy-6-polyprenyl-1,4-benzoquinol methylase: Oant_1317.
2-Polyprenyl-6-methoxyphenol <=> 2-Methoxy-6-all-trans-polyprenyl-1,4-benzoquinol. 2-Polyprenyl-6-methoxyphenol + Oxygen <=> 2-Methoxy-6-all-trans-polyprenyl-1,4-benzoquinol + H2O (R12658, EC 1.14.13.-). Catalysed by 2-octaprenyl-6-methoxyphenol hydroxylase: Oant_0957, Oant_3635.
D-Xylulose <=> D-Xylulose 5-phosphate. ATP + D-Xylulose <=> ADP + D-Xylulose 5-phosphate (R01639, EC 2.7.1.17). Catalysed by xylulokinase: Oant_3412.
trans-Cinnamate <=> cis-3-(3-Carboxyethenyl)-3,5-cyclohexadiene-1,2-diol. trans-Cinnamate + Oxygen + NADH + H+ <=> cis-3-(3-Carboxyethenyl)-3,5-cyclohexadiene-1,2-diol + NAD+ (R06783, EC 1.14.12.19). Catalysed by 3-phenylpropionate/trans-cinnamate dioxygenase ferredoxin reductase component: Oant_3868.
5-Carboxy-2-pentenoyl-CoA <=> (3S)-3-Hydroxyadipyl-CoA. 5-Carboxy-2-pentenoyl-CoA + H2O <=> (3S)-3-Hydroxyadipyl-CoA (R06942, EC 4.2.1.17). Catalysed by enoyl-CoA hydratase: Oant_0715; 3-hydroxyacyl-CoA dehydrogenase / enoyl-CoA hydratase / 3-hydroxybutyryl-CoA epimerase: Oant_4031.
(3S)-3-Hydroxyadipyl-CoA <=> 3-Oxoadipyl-CoA. (3S)-3-Hydroxyadipyl-CoA + NAD+ <=> 3-Oxoadipyl-CoA + NADH + H+ (R06941, EC 1.1.1.157, 1.1.1.35). Catalysed by 3-hydroxyacyl-CoA dehydrogenase: Oant_4803; 3-hydroxybutyryl-CoA dehydrogenase: Oant_4803, Oant_1013; 3-hydroxyacyl-CoA dehydrogenase / enoyl-CoA hydratase / 3-hydroxybutyryl-CoA epimerase: Oant_4031.
3-Oxoadipyl-CoA <=> Succinyl-CoA. Succinyl-CoA + Acetyl-CoA <=> CoA + 3-Oxoadipyl-CoA (R00829, EC 2.3.1.174). Catalysed by 3-oxoadipyl-CoA thiolase: Oant_3718.
Coproporphyrin III <=> Fe-coproporphyrin III. Fe-coproporphyrin III + 2 H+ <=> Coproporphyrin III + Fe2+ (R11329, EC 4.99.1.9). Catalysed by protoporphyrin/coproporphyrin ferrochelatase: Oant_4266.
Glycine <=> Iminoglycine. Glycine + Oxygen <=> Iminoglycine + Hydrogen peroxide (R07463, EC 1.4.3.19). Catalysed by glycine oxidase: Oant_0284.
L-Galactose <=> L-Galactono-1,4-lactone. L-Galactose + NAD+ <=> L-Galactono-1,4-lactone + NADH + H+ (R07675, EC 1.1.1.122). Catalysed by D-threo-aldose 1-dehydrogenase: Oant_0357.
Oxaloacetate <=> L-Aspartate. L-Aspartate + 2-Oxoglutarate <=> Oxaloacetate + L-Glutamate (R00355, EC 2.6.1.1). Catalysed by aspartate aminotransferase: Oant_1672, Oant_4025.
Glycine <=> 5-Aminolevulinate. Succinyl-CoA + Glycine <=> 5-Aminolevulinate + CoA + CO2 (R00830, EC 2.3.1.37). Catalysed by 5-aminolevulinate synthase: Oant_0412.
Sirohydrochlorin <=> Siroheme. Siroheme + 2 H+ <=> Fe2+ + Sirohydrochlorin (R02864, EC 4.99.1.4). Catalysed by uroporphyrin-III C-methyltransferase / precorrin-2 dehydrogenase / sirohydrochlorin ferrochelatase: Oant_0188.
N-Acetyl-L-citrulline <=> L-Citrulline. N-Acetyl-L-citrulline + H2O <=> Acetate + L-Citrulline (R09107, EC 3.5.1.16). Catalysed by acetylornithine deacetylase: Oant_4508.
Anthraniloyl-CoA <=> 2-Methylquinolin-4-ol. Anthraniloyl-CoA + 2 Malonyl-CoA <=> 2-Methylquinolin-4-ol + 3 CO2 + 3 CoA (R12049, EC 2.3.1.-). Catalysed by acyl carrier protein: Oant_0225, Oant_0572.
Indoleglycerol phosphate <=> Indole. Indoleglycerol phosphate <=> Indole + D-Glyceraldehyde 3-phosphate (R02340, EC 4.2.1.20). Catalysed by tryptophan synthase alpha chain: Oant_0812; tryptophan synthase beta chain: Oant_0810.
Acetate <=> Acetyl-CoA. ATP + Acetate + CoA <=> AMP + Diphosphate + Acetyl-CoA (R00235, EC 6.2.1.1). Catalysed by acetyl-CoA synthetase: Oant_1092, Oant_3109.
L-Gulonate <=> L-Gulono-1,4-lactone. L-Gulono-1,4-lactone + H2O <=> L-Gulonate (R02933, EC 3.1.1.17). Catalysed by gluconolactonase: Oant_3913.
5,10-Methylenetetrahydrofolate <=> 5-Methyltetrahydrofolate. 5-Methyltetrahydrofolate + NAD+ <=> 5,10-Methylenetetrahydrofolate + NADH + H+ (R07168, EC 1.5.1.54). Catalysed by methylenetetrahydrofolate reductase (NADH): Oant_1723.
5-Aminopentanal <=> 5-Aminopentanoate. 5-Aminopentanal + NAD+ + H2O <=> 5-Aminopentanoate + NADH + H+ (R12215, EC 1.2.1.19). Catalysed by aminobutyraldehyde dehydrogenase: Oant_2792.
Thiamine <=> Thiamin diphosphate. ATP + Thiamine <=> AMP + Thiamin diphosphate (R00619, EC 2.7.6.2). Catalysed by thiamine pyrophosphokinase: Oant_1143.
2-trans,6-trans-Farnesal <=> Farnesoic acid. 2-trans,6-trans-Farnesal + NAD+ + H2O <=> Farnesoic acid + NADH + H+ (R08146, EC 1.2.1.3). Catalysed by aldehyde dehydrogenase (NAD+): Oant_1286, Oant_2836, Oant_3782.
Naphthalene <=> cis-1,2-Dihydronaphthalene-1,2-diol. Naphthalene + Oxygen + NADH + H+ <=> cis-1,2-Dihydronaphthalene-1,2-diol + NAD+ (R02968, EC 1.14.12.12). Catalysed by naphthalene 1,2-dioxygenase ferredoxin reductase component: Oant_3238, Oant_4051.
5-Hydroxyisourate <=> 5-Hydroxy-2-oxo-4-ureido-2,5-dihydro-1H-imidazole-5-carboxylate. 5-Hydroxyisourate + H2O <=> 5-Hydroxy-2-oxo-4-ureido-2,5-dihydro-1H-imidazole-5-carboxylate (R06601, EC 3.5.2.17). Catalysed by 5-hydroxyisourate hydrolase: Oant_0450, Oant_0695.
(S)-Allantoin <=> Allantoate. (S)-Allantoin + H2O <=> Allantoate (R02425, EC 3.5.2.5). Catalysed by allantoinase: Oant_0449.
L-Threonine <=> 2-Oxobutanoate. L-Threonine <=> 2-Oxobutanoate + Ammonia (R00996, EC 4.3.1.19). Catalysed by threonine dehydratase: Oant_2138, Oant_3469.
S-Adenosyl-L-homocysteine <=> S-Ribosyl-L-homocysteine. S-Adenosyl-L-homocysteine + H2O <=> S-Ribosyl-L-homocysteine + Adenine (R00194, EC 3.2.2.9). Catalysed by adenosylhomocysteine nucleosidase: Oant_3057.
L-Cystathionine <=> L-Cysteine. L-Cystathionine + H2O <=> L-Cysteine + Ammonia + 2-Oxobutanoate (R01001, EC 4.4.1.1). Catalysed by cystathionine gamma-lyase: Oant_4374.
7,8-Dihydroneopterin 3'-triphosphate <=> 6-Pyruvoyltetrahydropterin. 7,8-Dihydroneopterin 3'-triphosphate <=> 6-Pyruvoyltetrahydropterin + Triphosphate (R04286, EC 4.2.3.12). Catalysed by 6-pyruvoyltetrahydropterin/6-carboxytetrahydropterin synthase: Oant_1009.
Ammonia <=> L-Glutamine. ATP + L-Glutamate + Ammonia <=> ADP + Orthophosphate + L-Glutamine (R00253, EC 6.3.1.2). Catalysed by glutamine synthetase: Oant_2087, Oant_3881, Oant_3936, Oant_4157, Oant_4491.
(2R)-3-Sulfolactate <=> 3-Sulfopyruvate. (2R)-3-Sulfolactate + NAD+ <=> 3-Sulfopyruvate + NADH + H+ (R07136, EC 1.1.1.37). Catalysed by malate dehydrogenase: Oant_0930.
N(gamma)-Acetyldiaminobutyrate <=> Ectoine. N(gamma)-Acetyldiaminobutyrate <=> H2O + Ectoine (R06979, EC 4.2.1.108). Catalysed by L-ectoine synthase: Oant_2796.
L-Tyrosine <=> 3-(4-Hydroxyphenyl)pyruvate. L-Tyrosine + 2-Oxoglutarate <=> 3-(4-Hydroxyphenyl)pyruvate + L-Glutamate (R00734, EC 2.6.1.1, 2.6.1.9). Catalysed by aspartate aminotransferase: Oant_1672, Oant_4025; histidinol-phosphate aminotransferase: Oant_0993, Oant_2648, Oant_3575.
Propanoyl-CoA <=> Propenoyl-CoA. Electron-transferring flavoprotein + Propanoyl-CoA <=> Reduced electron-transferring flavoprotein + Propenoyl-CoA (R04432, EC 1.3.8.1). Catalysed by butyryl-CoA dehydrogenase: Oant_3106.
3-Oxopropanoate <=> Acetyl-CoA. 3-Oxopropanoate + CoA + NAD+ <=> Acetyl-CoA + CO2 + NADH + H+ (R00705, EC 1.2.1.18, 1.2.1.27). Catalysed by malonate-semialdehyde dehydrogenase (acetylating) / methylmalonate-semialdehyde dehydrogenase: Oant_1068.
3-Oxopropanoate <=> Acetyl-CoA. 3-Oxopropanoate + CoA + NADP+ <=> Acetyl-CoA + CO2 + NADPH + H+ (R00706, EC 1.2.1.18). Catalysed by malonate-semialdehyde dehydrogenase (acetylating) / methylmalonate-semialdehyde dehydrogenase: Oant_1068.
D-Tagaturonate <=> D-Altronate. D-Altronate + NAD+ <=> D-Tagaturonate + NADH + H+ (R02555, EC 1.1.1.58). Catalysed by tagaturonate reductase: Oant_3906.
Acetoacetate <=> (R)-3-Hydroxybutanoate. (R)-3-Hydroxybutanoate + NAD+ <=> Acetoacetate + NADH + H+ (R01361, EC 1.1.1.30). Catalysed by 3-hydroxybutyrate dehydrogenase: Oant_1122.
1-Dephospho-KDO2-lipid A <=> 1-PEtN-KDO2-lipid A. Phosphatidylethanolamine + 1-Dephospho-KDO2-lipid A <=> Diacylglycerol + 1-PEtN-KDO2-lipid A (R12202, EC 2.7.8.43). Catalysed by lipid A ethanolaminephosphotransferase: Oant_1018.
3-Aminopropanal <=> beta-Alanine. 3-Aminopropanal + NAD+ + H2O <=> beta-Alanine + NADH + H+ (R00904, EC 1.2.1.3). Catalysed by aldehyde dehydrogenase (NAD+): Oant_1286, Oant_2836, Oant_3782.
8-Amino-7-(carboxyamino)nonanoate <=> Dethiobiotin. 8-Amino-7-(carboxyamino)nonanoate + ATP <=> Dethiobiotin + ADP + Orthophosphate (R12934, EC 6.3.3.3). Catalysed by dethiobiotin synthetase: Oant_2821.
D-Glucose 1-phosphate <=> CDP-glucose. CTP + D-Glucose 1-phosphate <=> Diphosphate + CDP-glucose (R00956, EC 2.7.7.33). Catalysed by glucose-1-phosphate cytidylyltransferase: Oant_3391.
UDP-2-acetamido-2-deoxy-alpha-D-ribo-hex-3-uluronate <=> UDP-2-acetamido-3-amino-2,3-dideoxy-alpha-D-glucuronate. UDP-2-acetamido-2-deoxy-alpha-D-ribo-hex-3-uluronate + L-Glutamate <=> UDP-2-acetamido-3-amino-2,3-dideoxy-alpha-D-glucuronate + 2-Oxoglutarate (R10141, EC 2.6.1.98). Catalysed by UDP-2-acetamido-2-deoxy-ribo-hexuluronate aminotransferase: Oant_1565.
Decaprenol phosphate + UDP-N-acetyl-D-glucosamine <=> GlcNAc-pyrophosphoryldecaprenol. UDP-N-acetyl-D-glucosamine + Decaprenol phosphate <=> UMP + GlcNAc-pyrophosphoryldecaprenol (R12075, EC 2.7.8.35). Catalysed by UDP-GlcNAc:undecaprenyl-phosphate/decaprenyl-phosphate GlcNAc-1-phosphate transferase: Oant_3380.
1D-myo-Inositol 3-phosphate <=> myo-Inositol. 1D-myo-Inositol 3-phosphate + H2O <=> myo-Inositol + Orthophosphate (R01187, EC 3.1.3.25). Catalysed by myo-inositol-1(or 4)-monophosphatase: Oant_1205, Oant_3043, Oant_3842.
Agmatine <=> Putrescine. Agmatine + H2O <=> Putrescine + Urea (R01157, EC 3.5.3.11). Catalysed by agmatinase: Oant_2499, Oant_4509.
N4-Acetylaminobutanal <=> 4-Acetamidobutanoate. N4-Acetylaminobutanal + NAD+ + H2O <=> 4-Acetamidobutanoate + NADH + H+ (R05050, EC 1.2.1.3). Catalysed by aldehyde dehydrogenase (NAD+): Oant_1286, Oant_2836, Oant_3782.
gamma-L-Glutamylputrescine <=> gamma-Glutamyl-gamma-aminobutyraldehyde. gamma-L-Glutamylputrescine + H2O + Oxygen <=> gamma-Glutamyl-gamma-aminobutyraldehyde + Ammonia + Hydrogen peroxide (R07415, EC 1.4.3.-). Catalysed by gamma-glutamylputrescine oxidase: Oant_3264, Oant_3937.
2-Oxo-2,3-dihydrofuran-5-acetate <=> 3-Oxoadipate. 2-Oxo-2,3-dihydrofuran-5-acetate + H2O <=> 3-Oxoadipate (R02991, EC 3.1.1.24). Catalysed by 3-oxoadipate enol-lactonase: Oant_3725.
1-Acyl-sn-glycerol 3-phosphate <=> Phosphatidate. Phosphatidate + CoA <=> 1-Acyl-sn-glycerol 3-phosphate + Acyl-CoA (R02241, EC 2.3.1.51). Catalysed by 1-acyl-sn-glycerol-3-phosphate acyltransferase: Oant_0987.
(S)-1-Pyrroline-5-carboxylate <=> L-Proline. L-Proline + NAD+ <=> (S)-1-Pyrroline-5-carboxylate + NADH + H+ (R01248, EC 1.5.1.2). Catalysed by pyrroline-5-carboxylate reductase: Oant_3963.
3-(Methylthio)propanoyl-CoA <=> 3-(Methylthio)acryloyl-CoA. 3-(Methylthio)propanoyl-CoA + Acceptor <=> 3-(Methylthio)acryloyl-CoA + Reduced acceptor (R11130, EC 1.3.99.41). Catalysed by 3-(methylsulfanyl)propanoyl-CoA dehydrogenase: Oant_0528, Oant_4033.
Prephenate <=> 3-(4-Hydroxyphenyl)pyruvate. Prephenate + NAD+ <=> 3-(4-Hydroxyphenyl)pyruvate + CO2 + NADH + H+ (R01728, EC 1.3.1.12). Catalysed by cyclohexadieny/prephenate dehydrogenase: Oant_0992.
L-Arogenate <=> L-Tyrosine. L-Arogenate + NAD+ <=> L-Tyrosine + CO2 + NADH + H+ (R00732, EC 1.3.1.43). Catalysed by cyclohexadieny/prephenate dehydrogenase: Oant_0992.
L-Ornithine <=> D-Ornithine (R00672, EC 5.1.1.10). Catalysed by amino-acid racemase: Oant_0550.
L-Arogenate <=> L-Phenylalanine. L-Arogenate <=> L-Phenylalanine + H2O + CO2 (R00691, EC 4.2.1.51). Catalysed by prephenate dehydratase: Oant_0018.
Nitrate <=> Nitrite. Nitrate + Hydroquinone <=> Nitrite + Quinone + H2O (R09497, EC 1.7.5.1). Catalysed by nitrate reductase / nitrite oxidoreductase, alpha subunit: Oant_2891; nitrate reductase / nitrite oxidoreductase, beta subunit: Oant_2892; nitrate reductase gamma subunit: Oant_2894.
D-Glucose 1-phosphate <=> D-Glucose 6-phosphate (R08639, EC 5.4.2.2). Catalysed by phosphoglucomutase: Oant_0065.
Thiosulfate <=> Tetrathionate. 2 Thiosulfate + 2 Ferricytochrome c <=> Tetrathionate + 2 Ferrocytochrome c (R00029, EC 1.8.2.2). Catalysed by thiosulfate dehydrogenase: Oant_0690.
UDP-glucuronate <=> UDP-D-galacturonate (R01385, EC 5.1.3.6). Catalysed by UDP-glucuronate 4-epimerase: Oant_0610.
Hexadecanoic acid <=> Palmitoyl-CoA. ATP + Hexadecanoic acid + CoA <=> AMP + Palmitoyl-CoA + Diphosphate (R01280, EC 6.2.1.3). Catalysed by long-chain-fatty-acid---CoA ligase: Oant_0373.
Ubiquinone + NADH + H+ => Ubiquinol + NAD+. Ubiquinone + NADH + H+ + 4 H+ <=> Ubiquinol + NAD+ + 4 H+ (R11945, EC 7.1.1.2). Catalysed by NADH-quinone oxidoreductase subunit A: Oant_2424; NADH-quinone oxidoreductase subunit B: Oant_2423; NADH-quinone oxidoreductase subunit C: Oant_2422; NADH-quinone oxidoreductase subunit D: Oant_2420; NADH-quinone oxidoreductase subunit E: Oant_2419; NADH-quinone oxidoreductase subunit F: Oant_2418; NADH-quinone oxidoreductase subunit G: Oant_2417; NADH-quinone oxidoreductase subunit H: Oant_2416; NADH-quinone oxidoreductase subunit I: Oant_2415; NADH-quinone oxidoreductase subunit J: Oant_2414; NADH-quinone oxidoreductase subunit K: Oant_2413; NADH-quinone oxidoreductase subunit L: Oant_2412; NADH-quinone oxidoreductase subunit M: Oant_2411; NADH-quinone oxidoreductase subunit N: Oant_2410.
